Path2Models BMID000000140747: Purine metabolism
Organism: Geobacter lovleyi (strain ATCC BAA-1151 / DSM 17278 / SZ)
87 reactions and 103 genes.
The model assigns no subsystems; reactions are grouped by the KEGG pathway of their KEGG reaction, so a group may be only a fragment of its pathway. Arrows are two-way because the pipeline did not curate directions.

1. ATP:pyruvate 2-O-phosphotransferase (MNXR4545_i), EC 2.7.1.40
   pyruvate + ATP ⇌ H(+) + ADP + phosphoenolpyruvate  (intracellular)
   Genes: Glov_1613 or Glov_3611 or MetaCyc_GH32_1632_MONOMER

2. GTP:pyruvate 2-O-phosphotransferase (MNXR59149_i), EC 2.7.1.40
   H(+) + pyruvate + GTP ⇌ H(+) + GDP(2-) + phosphoenolpyruvate  (intracellular)
   Genes: Glov_1613 or Glov_3611

3. 2'-Deoxyguanosine 5'-diphosphate:oxidized-thioredoxin 2'-oxidoreductase (MNXR55888_i), EC 1.17.4.1
   thioredoxin + GDP(2-) ⇌ thioredoxin disulfide + H2O + dGDP  (intracellular)
   Genes: Glov_2318 or MetaCyc_GH32_2356_MONOMER

4. ATP:dGMP phosphotransferase (MNXR55214_i), EC 2.7.4.12, 2.7.4.8
   dGDP + ADP ⇌ ATP + dGMP(2-)  (intracellular)
   Genes: Glov_2286

5. 2'-Deoxyguanosine 5'-monophosphate phosphohydrolase (MNXR3881_i), EC 3.1.3.2, 3.1.3.31, 3.1.3.5, 3.1.3.6, 3.6.1.11
   H2O + dGMP(2-) ⇌ 2'-deoxyguanosine + phosphate  (intracellular)
   Genes: Glov_1087 or Glov_1584 or Glov_2375

6. dGTP triphosphohydrolase (MNXR3905_i), EC 3.1.5.1
   H2O + dGTP(3-) ⇌ H(+) + triphosphate(4-) + 2'-deoxyguanosine  (intracellular)
   Genes: Glov_1582

7. ATP:deoxyguanosine 5'-phosphotransferase (MNXR1527_i), EC 2.7.1.113, 2.7.1.74
   H(+) + dGMP(2-) + ADP ⇌ ATP + 2'-deoxyguanosine  (intracellular)
   Genes: Glov_1087 or Glov_1584 or Glov_2375

8. Deoxyguanosine:orthophosphate ribosyltransferase (MNXR4525_i), EC 2.4.2.1, 2.4.2.4
   guanine + 2-deoxy-alpha-D-ribose 1-phosphate(2-) ⇌ 2'-deoxyguanosine + phosphate  (intracellular)

9. 2'-Deoxyguanosine 5'-triphosphate diphosphohydrolase (MNXR3894_i), EC 3.5.4.25, 3.6.1.-, 3.6.1.19, 3.6.1.23, 3.6.1.55, 3.6.1.56
   H2O + dGTP(3-) ⇌ H(+) + diphosphate(3-) + dGMP(2-)  (intracellular)
   Genes: Glov_2034

10. 5-phosphoribosylamine:diphosphate phospho-alpha-D-ribosyltransferase (glutamate-amidating) (MNXR55597_i), EC 2.4.2.14
   H2O + L-glutamine zwitterion + 5-phosphoribosyl diphosphate ⇌ diphosphate(3-) + 5-phosphonato-D-ribosylaminium(1-) + L-glutamate  (intracellular)
   Genes: Glov_2702 or MetaCyc_GH32_2742_MONOMER

11. Xanthosine-5'-phosphate:L-glutamine amido-ligase (AMP-forming) (MNXR32727_i), EC 6.3.4.1, 6.3.5.2
   H2O + 5'-xanthylate(2-) + ATP + L-glutamine zwitterion ⇌ 2 H(+) + diphosphate(3-) + GMP(3-) + AMP + L-glutamate  (intracellular)
   Genes: Glov_1901 or MetaCyc_GH32_212_MONOMER or MetaCyc_GH32_1072_MONOMER or MetaCyc_GH32_1930_MONOMER

12. 5'-Phosphoribosylformylglycinamide:L-glutamine amido-ligase (ADP-forming) (MNXR55855_i), EC 6.3.5.3
   H2O + ATP + L-glutamine zwitterion + N(2)-formyl-N(1)-(5-phospho-D-ribosyl)glycinamide(2-) ⇌ H(+) + 2-(Formamido)-N1-(5-prime-phosphoribosyl)acetamidine + ADP + L-glutamate + phosphate  (intracellular)
   Genes: Glov_2699 or Glov_2701 or MetaCyc_GH32_2739_MONOMER or MetaCyc_GH32_2741_MONOMER

13. 2-(Formamido)-N1-(5-phosphoribosyl)acetamidine cyclo-ligase (ADP-forming) (MNXR55853_i), EC 6.3.3.1
   H(+) + ATP + 2-(Formamido)-N1-(5-prime-phosphoribosyl)acetamidine ⇌ H(+) + 5-amino-1-(5-phosphonato-D-ribosyl)imidazol-3-ium + ADP + phosphate  (intracellular)
   Genes: Glov_2106 or MetaCyc_GH32_2140_MONOMER

14. 5-amino-1-(5-phospho-D-ribosyl)imidazole:carbon-dioxide ligase (ADP-forming) (MNXR590_i), EC 6.3.4.18
   2 H(+) + 5-carboxylatoamino-1-(5-O-phosphonato-D-ribosyl)imidazole(3-) + ADP + phosphate ⇌ ATP + 5-amino-1-(5-phosphonato-D-ribosyl)imidazol-3-ium + bicarbonate  (intracellular)
   Genes: MetaCyc_GH32_435_MONOMER

15. 1-(5-phospho-D-ribosyl)-5-amino-4-imidazolecarboxylate carboxy-lyase (MNXR592_i), EC 4.1.1.21
   2 H(+) + 5-amino-1-(5-phosphonato-D-ribosyl)imidazole-4-carboxylate ⇌ CO(2) + 5-amino-1-(5-phosphonato-D-ribosyl)imidazol-3-ium  (intracellular)
   Genes: MetaCyc_GH32_435_MONOMER or MetaCyc_GH32_558_MONOMER

16. ATP:carbamate phosphotransferase (MNXR1064_i), EC 2.7.2.2
   2 H(+) + carbamoyl phosphate(2-) + ADP ⇌ CO(2) + NH4(+) + ATP  (intracellular)

17. Deoxyadenosine aminohydrolase (MNXR1403_i), EC 3.5.4.17, 3.5.4.4
   H(+) + H2O + 2'-deoxyadenosine ⇌ NH4(+) + 2'-deoxyinosine  (intracellular)
   Genes: Glov_1001 or MetaCyc_GH32_1010_MONOMER or MetaCyc_GH32_3685_MONOMER

18. Deoxyinosine:orthophosphate ribosyltransferase (MNXR4527_i), EC 2.4.2.1, 2.4.2.4
   hypoxanthine + 2-deoxy-alpha-D-ribose 1-phosphate(2-) ⇌ phosphate + 2'-deoxyinosine  (intracellular)

19. Adenosine aminohydrolase (MNXR466_i), EC 3.5.4.4
   H(+) + H2O + adenosine ⇌ NH4(+) + inosine  (intracellular)
   Genes: Glov_1001 or MetaCyc_GH32_1010_MONOMER or MetaCyc_GH32_3685_MONOMER

20. Inosine 5'-monophosphate phosphohydrolase (MNXR3873_i), EC 3.1.3.1, 3.1.3.31, 3.1.3.5
   inosine + phosphate ⇌ IMP(2-) + H2O  (intracellular)
   Genes: Glov_1087 or Glov_1584 or Glov_2375 or MetaCyc_GH32_1097_MONOMER or MetaCyc_GH32_1603_MONOMER

21. IMP:L-aspartate ligase (GDP-forming) (MNXR54990_i), EC 6.3.4.4
   H(+) + IMP(2-) + L-aspartate(1-) + GTP ⇌ 2 H(+) + GDP(2-) + N(6)-(1,2-dicarboxylatoethyl)-AMP(4-) + phosphate  (intracellular)
   Genes: Glov_3251 or MetaCyc_GH32_3304_MONOMER

22. N6-(1,2-dicarboxyethyl)AMP AMP-lyase (fumarate-forming) (MNXR514_i), EC 4.3.2.2
   AMP + fumarate(2-) ⇌ N(6)-(1,2-dicarboxylatoethyl)-AMP(4-)  (intracellular)
   Genes: Glov_2695 or MetaCyc_GH32_2735_MONOMER

23. ATP:GMP phosphotransferase (MNXR55568_i), EC 2.7.4.8
   H(+) + GMP(3-) + ATP ⇌ GDP(2-) + ADP  (intracellular)
   Genes: Glov_2286 or MetaCyc_GH32_2323_MONOMER

24. polyribonucleotide:phosphate guanylyltransferase (MNXR59154_i), EC 2.7.7.8
   A 3'-phosphopolynucleotide + phosphate ⇌ GDP(2-) + A 3'-phosphopolynucleotide  (intracellular)
   Genes: Glov_1674

25. polyribonucleotide:phosphate adenylyltransferase (MNXR59152_i), EC 2.7.7.8
   A 3'-phosphopolynucleotide + phosphate ⇌ A 3'-phosphopolynucleotide + ADP  (intracellular)
   Genes: Glov_1674

26. ATP:polynucleotide adenylyltransferase (MNXR59150_i), EC 2.7.7.19, 2.7.7.48, 2.7.7.6
   ATP + A 3'-phosphopolynucleotide ⇌ diphosphate(3-) + A 3'-phosphopolynucleotide  (intracellular)
   Genes: Glov_1339 or Glov_1340 or Glov_1373 or Glov_2285

27. GTP:RNA guanylyltransferase (DNA-directed) (MNXR59156_i), EC 2.7.7.48, 2.7.7.6
   A 3'-phosphopolynucleotide + GTP ⇌ diphosphate(3-) + A 3'-phosphopolynucleotide  (intracellular)
   Genes: Glov_1339 or Glov_1340 or Glov_1373 or Glov_2285

28. ATP diphosphate-lyase (cyclizing; 3',5'-cyclic-AMP-forming) (MNXR485_i), EC 4.6.1.1
   ATP ⇌ diphosphate(3-) + 3',5'-cyclic AMP(1-)  (intracellular)
   Genes: Glov_1969 or Glov_2619

29. Deoxyadenosine 5'-triphosphate:DNA deoxynucleotidyltransferase (DNA-directed) (MNXR14582_i), EC 2.7.7.7
   diphosphate(3-) + DNA ⇌ dATP + DNA  (intracellular)
   Genes: Glov_0002 or Glov_0240 or Glov_0365 or Glov_1947 or Glov_2110 or Glov_2482 or Glov_2723 or Glov_2798

30. 2'-Deoxyadenosine 5'-triphosphate:oxydized-thioredoxin 2'-oxidoreductase (MNXR4645_i), EC 1.17.4.2
   thioredoxin + ATP ⇌ thioredoxin disulfide + H2O + dATP  (intracellular)
   Genes: Glov_1779

31. ATP:dADP phosphotransferase (MNXR55765_i), EC 2.7.4.6
   ATP + dADP ⇌ dATP + ADP  (intracellular)
   Genes: Glov_3611 or Glov_1613 or MetaCyc_GH32_3664_MONOMER

32. dATP:pyruvate 2-O-phosphotransferase (MNXR59224_i), EC 2.7.1.40
   pyruvate + dATP ⇌ H(+) + dADP + phosphoenolpyruvate  (intracellular)
   Genes: Glov_1613 or Glov_3611

33. 2'-Deoxyadenosine 5'-diphosphate:oxidized-thioredoxin 2'-oxidoreductase (MNXR55886_i), EC 1.17.4.1
   thioredoxin + ADP ⇌ thioredoxin disulfide + H2O + dADP  (intracellular)
   Genes: Glov_2318

34. ATP:dAMP phosphotransferase (MNXR55198_i), EC 2.7.4.11, 2.7.4.3
   dADP + ADP ⇌ ATP + dAMP  (intracellular)
   Genes: Glov_1367

35. 2'-Deoxyadenosine 5'-monophosphate phosphohydrolase (MNXR3879_i), EC 3.1.3.5
   H2O + dAMP ⇌ 2'-deoxyadenosine + phosphate  (intracellular)
   Genes: Glov_1087 or Glov_1584 or Glov_2375

36. ATP:deoxyadenosine 5'-phosphotransferase (MNXR1405_i), EC 2.7.1.74, 2.7.1.76
   H(+) + dAMP + ADP ⇌ ATP + 2'-deoxyadenosine  (intracellular)
   Genes: Glov_1087 or Glov_1584 or Glov_2375

37. Deoxyadenosine:orthophosphate ribosyltransferase (MNXR4523_i), EC 2.4.2.1, 2.4.2.4
   adenine + 2-deoxy-alpha-D-ribose 1-phosphate(2-) ⇌ 2'-deoxyadenosine + phosphate  (intracellular)

38. 2'-Deoxyguanosine 5'-triphosphate:oxydized-thioredoxin 2'-oxidoreductase (MNXR4647_i), EC 1.17.4.2
   thioredoxin + GTP ⇌ thioredoxin disulfide + H2O + dGTP(3-)  (intracellular)
   Genes: Glov_1779

39. ATP:dGDP phosphotransferase (MNXR55762_i), EC 2.7.4.6
   H(+) + ATP + dGDP ⇌ dGTP(3-) + ADP  (intracellular)
   Genes: Glov_3611 or Glov_1613 or MetaCyc_GH32_3664_MONOMER

40. Deoxyguanosine 5'-triphosphate:DNA deoxynucleotidyltransferase (DNA-directed) (MNXR14583_i), EC 2.7.7.7
   diphosphate(3-) + DNA ⇌ dGTP(3-) + DNA  (intracellular)
   Genes: Glov_0002 or Glov_0240 or Glov_0365 or Glov_1947 or Glov_2110 or Glov_2482 or Glov_2723 or Glov_2798

41. dGTP:pyruvate 2-O-phosphotransferase (MNXR59293_i), EC 2.7.1.40
   pyruvate + dGTP(3-) ⇌ H(+) + dGDP + phosphoenolpyruvate  (intracellular)
   Genes: Glov_1613 or Glov_3611

42. AMP:diphosphate phospho-D-ribosyltransferase (MNXR54984_i), EC 2.4.2.7, 2.4.2.8
   adenine + 5-phosphoribosyl diphosphate ⇌ diphosphate(3-) + AMP  (intracellular)
   Genes: Glov_1084 or MetaCyc_GH32_1094_MONOMER

43. Xanthosine-5'-phosphate:ammonia ligase (AMP-forming) (MNXR2788_i), EC 6.3.4.1, 6.3.5.2
   2 H(+) + diphosphate(3-) + GMP(3-) + AMP ⇌ NH4(+) + 5'-xanthylate(2-) + ATP  (intracellular)
   Genes: Glov_1901 or MetaCyc_GH32_1930_MONOMER

44. IMP:NAD+ oxidoreductase (MNXR3100_i), EC 1.1.1.205
   H(+) + NADH(2-) + 5'-xanthylate(2-) ⇌ IMP(2-) + H2O + NAD(+)  (intracellular)
   Genes: Glov_1900 or MetaCyc_GH32_1929_MONOMER

45. IMP:diphosphate phospho-D-ribosyltransferase (MNXR55640_i), EC 2.4.2.8
   hypoxanthine + 5-phosphoribosyl diphosphate ⇌ diphosphate(3-) + IMP(2-)  (intracellular)
   Genes: Glov_1031

46. Inosine 5'-triphosphate pyrophosphohydrolase (MNXR3904_i), EC 3.6.1.-, 3.6.1.19, 3.6.1.8
   H2O + ITP(3-) ⇌ H(+) + diphosphate(3-) + IMP(2-)  (intracellular)
   Genes: Glov_2034

47. IMP 1,2-hydrolase (decyclizing) (MNXR3099_i), EC 2.1.2.3, 3.5.4.10
   IMP(2-) + H2O ⇌ 5-formamido-1-(5-phospho-D-ribosyl)imidazole-4-carboxamide(2-)  (intracellular)
   Genes: Glov_0070 or Glov_2760 or MetaCyc_GH32_2801_MONOMER

48. 10-Formyltetrahydrofolate:5'-phosphoribosyl-5-amino-4-imidazolecarboxamide formyltransferase (MNXR588_i), EC 2.1.2.3
   10-formyltetrahydrofolate(2-) + 5-amino-1-(5-phospho-D-ribosyl)imidazole-4-carboxamide(2-) ⇌ 5-formamido-1-(5-phospho-D-ribosyl)imidazole-4-carboxamide(2-) + (6S)-5,6,7,8-tetrahydrofolate  (intracellular)
   Genes: Glov_0070 or Glov_2760 or Glov_0434 or Glov_2107 or MetaCyc_GH32_70_MONOMER or MetaCyc_GH32_2801_MONOMER

49. 5-formaminoimidazole-4-carboxamide-1-beta-D-ribofuranosyl 5'-monophosphate synthetase (MNXR589_i), EC 6.3.4.-
   ATP + 5-amino-1-(5-phospho-D-ribosyl)imidazole-4-carboxamide(2-) + formate ⇌ 5-formamido-1-(5-phospho-D-ribosyl)imidazole-4-carboxamide(2-) + ADP + phosphate  (intracellular)
   Genes: Glov_0070 or Glov_2760

50. 10-Formyltetrahydrofolate:5'-phosphoribosylglycinamide formyltransferase (MNXR2551_i), EC 2.1.2.2
   H(+) + N(2)-formyl-N(1)-(5-phospho-D-ribosyl)glycinamide(2-) + (6S)-5,6,7,8-tetrahydrofolate ⇌ 10-formyltetrahydrofolate(2-) + N(1)-(5-phospho-D-ribosyl)glycinamide(1-)  (intracellular)
   Genes: Glov_0434 or Glov_2107 or Glov_0070 or Glov_2760 or MetaCyc_GH32_2141_MONOMER

51. 5-Phospho-D-ribosylamine:glycine ligase (ADP-forming) (MNXR4421_i), EC 6.3.4.13
   H(+) + N(1)-(5-phospho-D-ribosyl)glycinamide(1-) + ADP + phosphate ⇌ glycine + ATP + 5-phosphonato-D-ribosylaminium(1-)  (intracellular)
   Genes: Glov_2759 or MetaCyc_GH32_2800_MONOMER

52. 5'-Inosinate phosphoribohydrolase (MNXR56494_i), EC 3.2.2.12
   hypoxanthine + D-ribose 5-phosphate ⇌ IMP(2-) + H2O  (intracellular)
   Genes: Glov_1031

53. XMP:pyrophosphate phosphoribosyltransferase (MNXR56050_i), EC 2.4.2.22, 2.4.2.8
   9H-xanthine + 5-phosphoribosyl diphosphate ⇌ diphosphate(3-) + 5'-xanthylate(2-)  (intracellular)
   Genes: Glov_1031

54. GMP:diphosphate 5-phospho-alpha-D-ribosyltransferase (MNXR55611_i), EC 2.4.2.22, 2.4.2.7, 2.4.2.8
   guanine + 5-phosphoribosyl diphosphate ⇌ diphosphate(3-) + GMP(3-)  (intracellular)
   Genes: Glov_1031 or Glov_1084

55. Guanosine 5'-monophosphate phosphohydrolase (MNXR3882_i), EC 3.1.3.1, 3.1.3.2, 3.1.3.25, 3.1.3.31, 3.1.3.5, 3.1.3.6, 3.6.1.11
   guanosine + phosphate ⇌ GMP(3-) + H2O  (intracellular)
   Genes: Glov_1087 or Glov_1584 or Glov_2375 or MetaCyc_GH32_1097_MONOMER or MetaCyc_GH32_1603_MONOMER

56. GTP diphosphohydrolase (diphosphate-forming) (MNXR3897_i), EC 3.5.4.25, 3.6.1.19, 3.6.1.55, 3.6.1.8, 3.6.1.9
   H2O + GTP ⇌ H(+) + diphosphate(3-) + GMP(3-)  (intracellular)
   Genes: Glov_2034

57. ATP:sulfate adenylyltransferase (MNXR4764_i), EC 2.7.7.4
   H(+) + ATP + sulfate ⇌ diphosphate(3-) + adenosine 5'-phosphosulfate  (intracellular)
   Genes: Glov_1067 or Glov_1068 or Glov_1531 or Glov_1532 or MetaCyc_GH32_1076_MONOMER or MetaCyc_GH32_1550_MONOMER or MetaCyc_GH32_1348_MONOMER or MetaCyc_GH32_1362_MONOMER

58. ATP:adenylylsulfate 3'-phosphotransferase (MNXR513_i), EC 2.7.1.25
   H(+) + 3'-phosphoadenosine-5'-phosphosulfate + ADP ⇌ adenosine 5'-phosphosulfate + ATP  (intracellular)
   Genes: Glov_1068 or Glov_1532 or Glov_3388 or MetaCyc_GH32_3441_MONOMER or MetaCyc_GH32_1077_MONOMER or MetaCyc_GH32_1551_MONOMER

59. XTP pyrophosphohydrolase (MNXR3896_i), EC 3.6.1.-, 3.6.1.19
   H(+) + diphosphate(3-) + 5'-xanthylate(2-) ⇌ XTP(3-) + H2O  (intracellular)
   Genes: Glov_2034

60. 2'-Deoxyinosine-5'-triphosphate pyrophosphohydrolase (MNXR55792_i), EC 3.6.1.-, 3.6.1.19
   dITP + H2O ⇌ H(+) + diphosphate(3-) + dIMP  (intracellular)
   Genes: Glov_2034

61. GTP diphosphate-lyase (cyclizing; 3',5'-cyclic-GMP-forming) (MNXR2843_i), EC 4.6.1.1, 4.6.1.2
   diphosphate(3-) + 3',5'-cyclic GMP(1-) ⇌ GTP  (intracellular)
   Genes: Glov_1969 or Glov_2619

62. 1-(5'-Phosphoribosyl)-5-amino-4-imidazolecarboxamide:pyrophosphate phosphoribosyltransferase (MNXR54985_i), EC 2.4.2.7
   5-phosphoribosyl diphosphate + 5-amino-4-imidazolecarboxyamide ⇌ diphosphate(3-) + 5-amino-1-(5-phospho-D-ribosyl)imidazole-4-carboxamide(2-)  (intracellular)
   Genes: Glov_1084

63. 1-(5'-Phosphoribosyl)-5-amino-4-(N-succinocarboxamide)-imidazole AMP-lyase (MNXR515_i), EC 4.3.2.2
   (2S)-2-[5-amino-1-(5-O-phosphonato-beta-D-ribosyl)imidazole-4-carboxamido]succinate ⇌ 5-amino-1-(5-phospho-D-ribosyl)imidazole-4-carboxamide(2-) + fumarate(2-)  (intracellular)
   Genes: Glov_2695 or MetaCyc_GH32_2735_MONOMER

64. guanosine-3',5'-bis(diphosphate) 3'-diphosphohydrolase (MNXR55843_i), EC 3.1.7.2
   H(+) + guanosine 3',5'-bis(diphosphate) + H2O ⇌ diphosphate(3-) + GDP(2-)  (intracellular)
   Genes: MetaCyc_GH32_2321_MONOMER

65. ATP:GDP phosphotransferase (MNXR55757_i), EC 2.7.4.6, 2.7.4.8
   H(+) + GTP + ADP ⇌ ATP + GDP(2-)  (intracellular)
   Genes: Glov_3611 or Glov_1613

66. GTP phosphohydrolase (MNXR55786_i), EC 3.6.1.15, 3.6.1.3, 3.6.1.5, 3.6.5.-, 3.6.5.1, 3.6.5.2, 3.6.5.3, 3.6.5.4, 3.6.5.5, 3.6.5.6, 3.6.5.n1
   H(+) + H2O + GTP ⇌ H(+) + GDP(2-) + phosphate  (intracellular)
   Genes: MetaCyc_GH32_3776_MONOMER or MetaCyc_GH32_82_MONOMER or MetaCyc_GH32_1019_MONOMER

67. Xanthosine 5'-phosphate phosphohydrolase (MNXR3872_i), EC 3.1.3.5
   H2O + 5'-xanthylate(2-) ⇌ xanthosine + phosphate  (intracellular)
   Genes: Glov_1087 or Glov_1584 or Glov_2375 or MetaCyc_GH32_1097_MONOMER or MetaCyc_GH32_1603_MONOMER

68. hypoxanthine:NAD+ oxidoreductase (MNXR3054_i), EC 1.1.1.204, 1.17.1.4
   H2O + hypoxanthine + NAD(+) ⇌ H(+) + NADH(2-) + 9H-xanthine  (intracellular)
   Genes: Glov_2413 or MetaCyc_GH32_2472_MONOMER

69. xanthine:NAD+ oxidoreductase (MNXR5348_i), EC 1.1.1.204, 1.17.1.4
   H(+) + NADH(2-) + 7,9-dihydro-1H-purine-2,6,8(3H)-trione ⇌ 9H-xanthine + H2O + NAD(+)  (intracellular)
   Genes: Glov_2413

70. Hypoxanthine:oxygen oxidoreductase (MNXR5351_i), EC 1.17.1.4, 1.17.3.2, 1.2.3.11
   H2O + hypoxanthine + dioxygen ⇌ 9H-xanthine + hydrogen peroxide  (intracellular)
   Genes: Glov_2413

71. Xanthine:oxygen oxidoreductase (MNXR5352_i), EC 1.17.3.2
   hydrogen peroxide + 7,9-dihydro-1H-purine-2,6,8(3H)-trione ⇌ 9H-xanthine + H2O + dioxygen  (intracellular)
   Genes: Glov_2413

72. inosine:phosphate alpha-D-ribosyltransferase (MNXR4526_i), EC 2.4.2.1, 2.4.2.15, 2.4.2.44
   hypoxanthine + alpha-D-ribose 1-phosphate(2-) ⇌ inosine + phosphate  (intracellular)

73. ATP:D-ribose-5-phosphate diphosphotransferase (MNXR55861_i), EC 2.7.6.1
   H(+) + AMP + 5-phosphoribosyl diphosphate ⇌ ATP + D-ribose 5-phosphate  (intracellular)
   Genes: Glov_2595 or MetaCyc_GH32_2634_MONOMER

74. D-Ribose 1,5-phosphomutase (MNXR55844_i), EC 5.4.2.2, 5.4.2.7
   alpha-D-ribose 1-phosphate(2-) ⇌ D-ribose 5-phosphate  (intracellular)
   Genes: Glov_1605

75. 1-(5-Phosphoribosyl)-5-amino-4-carboxyimidazole:L-aspartate ligase (ADP-forming) (MNXR4425_i), EC 6.3.2.6
   H(+) + (2S)-2-[5-amino-1-(5-O-phosphonato-beta-D-ribosyl)imidazole-4-carboxamido]succinate + ADP + phosphate ⇌ ATP + L-aspartate(1-) + 5-amino-1-(5-phosphonato-D-ribosyl)imidazole-4-carboxylate  (intracellular)
   Genes: Glov_3047 or MetaCyc_GH32_3092_MONOMER

76. 5-carboxyamino-1-(5-phospho-D-ribosyl)imidazole carboxymutase (MNXR591_i), EC 5.4.99.18
   5-amino-1-(5-phosphonato-D-ribosyl)imidazole-4-carboxylate ⇌ 5-carboxylatoamino-1-(5-O-phosphonato-D-ribosyl)imidazole(3-)  (intracellular)
   Genes: Glov_0556 or MetaCyc_GH32_558_MONOMER

77. ATP:ADP phosphatransferase (MNXR883_i), EC 2.4.2.12, 2.7.4.6, 3.6.4.10
   ATP + ADP ⇌ ATP + ADP  (intracellular)
   Genes: Glov_3611 or Glov_1613

78. ATP:AMP phosphotransferase (MNXR479_i), EC 2.7.4.3
   AMP + ATP ⇌ 2 ADP  (intracellular)
   Genes: Glov_1367 or MetaCyc_GH32_1385_MONOMER

79. ATP:IDP phosphotransferase (MNXR55766_i), EC 2.7.4.6
   H(+) + ATP + IDP ⇌ ITP(3-) + ADP  (intracellular)
   Genes: Glov_3611

80. guanosine 3'-diphosphate 5'-triphosphate 5'-phosphohydrolase (MNXR55609_i), EC 3.6.1.11, 3.6.1.40
   2 H(+) + guanosine 3',5'-bis(diphosphate) + phosphate ⇌ H(+) + guanosine 3'-diphosphate 5'-triphosphate + H2O  (intracellular)
   Genes: Glov_0592 or Glov_1851 or MetaCyc_GH32_594_MONOMER

81. ATP:GTP 3'-diphosphotransferase (MNXR55610_i), EC 2.7.6.5
   H(+) + AMP + guanosine 3'-diphosphate 5'-triphosphate ⇌ ATP + GTP  (intracellular)
   Genes: Glov_2284 or MetaCyc_GH32_2321_MONOMER

82. ATP:dIDP phosphotransferase (MNXR55758_i), EC 2.7.4.6
   dIDP + ATP ⇌ dITP + ADP  (intracellular)
   Genes: Glov_3611

83. ATP:adenosine 5'-phosphotransferase (MNXR486_i), EC 2.7.1.20, 2.7.1.74
   H(+) + AMP + ADP ⇌ adenosine + ATP  (intracellular)
   Genes: Glov_1087 or Glov_1584 or Glov_2375

84. Adenosine 5'-monophosphate phosphohydrolase (MNXR3880_i), EC 3.1.3.1, 3.1.3.2, 3.1.3.31, 3.1.3.5, 3.1.3.6, 3.6.1.11, 3.6.1.5, 3.6.1.9
   adenosine + phosphate ⇌ AMP + H2O  (intracellular)
   Genes: Glov_1087 or Glov_1584 or Glov_2375 or MetaCyc_GH32_1097_MONOMER or MetaCyc_GH32_1603_MONOMER

85. Adenosine:phosphate alpha-D-ribosyltransferase (MNXR4522_i), EC 2.4.2.1, 2.4.2.28
   adenosine + phosphate ⇌ adenine + alpha-D-ribose 1-phosphate(2-)  (intracellular)

86. guanosine:phosphate alpha-D-ribosyltransferase (MNXR4524_i), EC 2.4.2.1, 2.4.2.15
   guanine + alpha-D-ribose 1-phosphate(2-) ⇌ guanosine + phosphate  (intracellular)

87. ATP phosphohydrolase (MNXR892_i), EC 3.6.3.6
   H2O + ATP ⇌ H(+) + ADP + phosphate  (intracellular)
   Genes: MetaCyc_GH32_262_MONOMER or MetaCyc_GH32_2077_MONOMER or MetaCyc_GH32_2681_MONOMER or MetaCyc_GH32_2968_MONOMER or MetaCyc_GH32_3629_MONOMER or MetaCyc_GH32_2561_MONOMER or MetaCyc_GH32_2973_MONOMER